# Cardiolipin Biosynthesis CL(18:2(9Z,12Z)/18:0/20:2(11Z,14Z)/20:4(5Z,8Z,11Z,14Z)) (SMP0657201)

Organism: Rattus norvegicus
Category: Metabolite Pathway / Metabolic
Propagated by homology from SMP0217300

## Summary
Cardiolipin (CL) is an important component of the inner mitochondrial membrane where it constitutes about 20% of the total lipid composition. It is essential for the optimal function of numerous enzymes that are involved in mitochondrial energy metabolism (Wikipedia). Cardiolipin biosynthesis occurs mainly in the mitochondria, but there also exists an alternative synthesis route for CDP-diacylglycerol that takes place in the endoplasmic reticulum. This second route may supplement this pathway. All membrane-localized enzymes are coloured dark green in the image. First, dihydroxyacetone phosphate (or glycerone phosphate) from glycolysis is used by the cytosolic enzyme glycerol-3-phosphate dehydrogenase [NAD(+)] to synthesize sn-glycerol 3-phosphate. Second, the mitochondrial outer membrane enzyme glycerol-3-phosphate acyltransferase esterifies an acyl-group to the sn-1 position of sn-glycerol 3-phosphate to form 1-acyl-sn-glycerol 3-phosphate (lysophosphatidic acid or LPA). Third, the enzyme 1-acyl-sn-glycerol-3-phosphate acyltransferase converts LPA into phosphatidic acid (PA or 1,2-diacyl-sn-glycerol 3-phosphate) by esterifying an acyl-group to the sn-2 position of the glycerol backbone. PA is then transferred to the inner mitochondrial membrane to continue cardiolipin synthesis. Fourth, magnesium-dependent phosphatidate cytidylyltransferase catalyzes the conversion of PA into CDP-diacylglycerol. Fifth, CDP-diacylglycerol--glycerol-3-phosphate 3-phosphatidyltransferase synthesizes phosphatidylglycerophosphate (PGP). Sixth, phosphatidylglycerophosphatase and protein-tyrosine phosphatase dephosphorylates PGP to form phosphatidylglycerol (PG). Last, cardiolipin synthase catalyzes the synthesis of cardiolipin by transferring a phosphatidyl group from a second CDP-diacylglycerol to PG. It requires a divalent metal cation cofactor.

## References
PMID 15057822, PMID 22673903, PMID 15489334, PMID 15632090